KBase model GCF_000013005.1: Glutathione metabolism
Organism: Erythrobacter litoralis HTCC2594
6 reactions and 11 genes.
The model file names no subsystems; reactions are grouped by the subsystem or pathway that their identifiers have in BiGG, VMH, KEGG or MetaCyc, so a group may be only a fragment of its pathway.

1. gamma-L-Glutamyl-L-cysteine:glycine ligase (ADP-forming), EC 6.3.2.3
   ATP + Glycine + gamma-Glutamylcysteine -> ADP + Phosphate + GSH + H+  (cytosol)
   Genes: EL2594_RS02810 and EL2594_RS05930

2. Glutathione:hydrogen-peroxide oxidoreductase, EC 1.11.1.9
   H2O2 + 2 GSH -> 2 H2O + Oxidized glutathione  (cytosol)
   Genes: EL2594_RS06915

3. glutathione:NADP+ oxidoreductase, EC 1.6.4.2, 1.8.1.7
   NADP + 2 GSH <-> NADPH + H+ + Oxidized glutathione  (cytosol)
   Genes: EL2594_RS04815

4. glutathione gamma-glutamylaminopeptidase, EC 2.3.2.2, 3.4.19.13
   H2O + GSH <-> L-Glutamate + Cys-Gly  (cytosol)
   Genes: EL2594_RS12610

5. L-Glutamate:L-cysteine gamma-ligase (ADP-forming), EC 6.3.2.2
   ATP + L-Glutamate + L-Cysteine -> ADP + Phosphate + H+ + gamma-Glutamylcysteine  (cytosol)
   Genes: EL2594_RS02880

6. L-cysteinylglycine dipeptidase, EC 3.4.11.1, 3.4.11.2, 3.4.11.23
   H2O + Cys-Gly <-> Glycine + L-Cysteine  (cytosol)
   Genes: EL2594_RS01675 or EL2594_RS08785 or EL2594_RS13410 or EL2594_RS10210 or EL2594_RS01665 or EL2594_RS10210

Genes: EL2594_RS02810, EL2594_RS05930, EL2594_RS02880, EL2594_RS01675, EL2594_RS08785, EL2594_RS13410, EL2594_RS10210, EL2594_RS01665, EL2594_RS06915, EL2594_RS12610, EL2594_RS04815